L_lactis_310 (DriesClose/Validation-PaRMMoSaHN): ppGpp biosynthesis
Organism: an organism or community that the file does not name
16 reactions and 3 genes.

- ATP + 2'-Deoxy-5-hydroxymethylcytidine-5'-diphosphate ⇌ ADP + 2'-Deoxy-5-hydroxymethylcytidine-5'-triphosphate in the cytosol. ATP:2'-deoxy-5-hydroxymethylcytidine-5'-diphosphate phosphotransferase (EC 2.7.4.6), encoded by MAHDIM_11880.
- ATP + UDP ⇌ ADP + UTP in the cytosol. ATP:UDP phosphotransferase (EC 2.7.4.6), encoded by MAHDIM_11880.
- ATP + GDP ⇌ ADP + GTP in the cytosol. ATP:GDP phosphotransferase (EC 2.7.4.6), encoded by MAHDIM_11880.
- ATP + NDP ⇌ ADP + NTP in the cytosol. ATP:nucleoside-diphosphate phosphotransferase (EC 2.7.4.6), encoded by MAHDIM_11880.
- ATP + GTP → 2 H+ + AMP + Guanosine 5'-triphosphate,3'-diphosphate in the cytosol. ATP:GTP 3'-diphosphotransferase (EC 2.7.6.5), encoded by MAHDIM_00845 or MAHDIM_02460.
- H2O + Guanosine 5'-triphosphate,3'-diphosphate → Phosphate + H+ + Guanosine 3',5'-bis(diphosphate) in the cytosol. Guanosine 3'-diphosphate 5'-triphosphate 5'-phosphohydrolase (EC 3.6.1.40), no gene assigned.
- H2O + Guanosine 3',5'-bis(diphosphate) → PPi + GDP in the cytosol. guanosine-3',5'-bis(diphosphate) 3'-diphosphohydrolase (EC 3.1.7.2), encoded by MAHDIM_00845.
- ATP + CDP ⇌ ADP + CTP in the cytosol. ATP:CDP phosphotransferase (EC 2.7.4.6), encoded by MAHDIM_11880.
- ATP + IDP ⇌ ADP + ITP in the cytosol. ATP:IDP phosphotransferase (EC 2.7.4.6), encoded by MAHDIM_11880.
- ATP + dADP ⇌ ADP + dATP in the cytosol. ATP:dADP phosphotransferase (EC 2.7.4.6), encoded by MAHDIM_11880.
- ATP + dGDP ⇌ ADP + dGTP in the cytosol. ATP:dGDP phosphotransferase (EC 2.7.4.6), encoded by MAHDIM_11880.
- ATP + dTDP ⇌ ADP + TTP in the cytosol. ATP:dTDP phosphotransferase (EC 2.7.4.6), encoded by MAHDIM_11880.
- ATP + dCDP ⇌ ADP + dCTP in the cytosol. ATP:dCDP phosphotransferase (EC 2.7.4.6), encoded by MAHDIM_11880.
- ATP + dUDP ⇌ ADP + dUTP in the cytosol. ATP:dUDP phosphotransferase (EC 2.7.4.6), encoded by MAHDIM_11880.
- ATP + dIDP ⇌ ADP + dITP in the cytosol. ATP:dIDP phosphotransferase (EC 2.7.4.6), encoded by MAHDIM_11880.
- ATP + GDP → 2 H+ + AMP + Guanosine 3',5'-bis(diphosphate) in the cytosol. GDP diphosphokinase (EC 2.7.6.5), encoded by MAHDIM_00845 or MAHDIM_02460.